# Cardiolipin Biosynthesis CL(15:0/18:0/18:0/20:1(11Z)) (SMP0097944, PW098967)

Organism: Drosophila melanogaster
Category: Metabolite Pathway / Metabolic

## Summary
Cardiolipin (CL) is an important component of the inner mitochondrial membrane where it constitutes about 20% of the total lipid composition. It is essential for the optimal function of numerous enzymes that are involved in mitochondrial energy metabolism (Wikipedia). Cardiolipin biosynthesis occurs mainly in the mitochondria, but there also exists an alternative synthesis route for CDP-diacylglycerol that takes place in the endoplasmic reticulum. This second route may supplement this pathway. All membrane-localized enzymes are coloured dark green in the image. First, dihydroxyacetone phosphate (or glycerone phosphate) from glycolysis is used by the cytosolic enzyme glycerol-3-phosphate dehydrogenase [NAD(+)] to synthesize sn-glycerol 3-phosphate. Second, the mitochondrial outer membrane enzyme glycerol-3-phosphate acyltransferase esterifies an acyl-group to the sn-1 position of sn-glycerol 3-phosphate to form 1-acyl-sn-glycerol 3-phosphate (lysophosphatidic acid or LPA). Third, the enzyme 1-acyl-sn-glycerol-3-phosphate acyltransferase converts LPA into phosphatidic acid (PA or 1,2-diacyl-sn-glycerol 3-phosphate) by esterifying an acyl-group to the sn-2 position of the glycerol backbone. PA is then transferred to the inner mitochondrial membrane to continue cardiolipin synthesis. Fourth, magnesium-dependent phosphatidate cytidylyltransferase catalyzes the conversion of PA into CDP-diacylglycerol. Fifth, CDP-diacylglycerol--glycerol-3-phosphate 3-phosphatidyltransferase synthesizes phosphatidylglycerophosphate (PGP). Sixth, phosphatidylglycerophosphatase and protein-tyrosine phosphatase dephosphorylates PGP to form phosphatidylglycerol (PG). Last, cardiolipin synthase catalyzes the synthesis of cardiolipin by transferring a phosphatidyl group from a second CDP-diacylglycerol to PG. It requires a divalent metal cation cofactor.

## Proteins
Phosphatidate cytidylyltransferase (CdsA-RA, B6IDT4); BcDNA.GH07066 (mino, Q9Y137); 1-acyl-sn-glycerol-3-phosphate acyltransferase (Agpat1, Q9VYJ4); Glycerol-3-phosphate dehydrogenase [NAD(+)], cytoplasmic (Gpdh, Q9VML0); CDP-diacylglycerol--glycerol-3-phosphate 3-phosphatidyltransferase (PL D, Q9VE36); Phosphatidylglycerophosphatase and protein-tyrosine phosphatase 1 (PTPMT1, Q9VCI6); Probable cardiolipin synthase (CMP-forming) (CLS, Q9VBN4)

## Metabolites
CDP-DG(15:0/18:0); CDP-DG(18:0/20:1(11Z)); CL(15:0/18:0/18:0/20:1(11Z)); Coenzyme A; Cytidine monophosphate; Cytidine triphosphate; Dihydroxyacetone phosphate; Glycerol 3-phosphate; Hydrogen Ion; LPA(15:0/0:0); NAD; NADH; PA(15:0/18:0); PG(15:0/18:0); PGP(15:0/18:0); Pentadecanoyl-CoA; Phosphate; Pyrophosphate; Stearoyl-CoA; Water

## Reactions and transport
1. NADH + Dihydroxyacetone phosphate + Hydrogen Ion => NAD + Glycerol 3-phosphate; catalysed by Glycerol-3-phosphate dehydrogenase [NAD(+)], cytoplasmic (Gpdh)
2. Pentadecanoyl-CoA + Glycerol 3-phosphate => Coenzyme A + LPA(15:0/0:0); catalysed by BcDNA.GH07066 (mino)
3. Stearoyl-CoA + LPA(15:0/0:0) => PA(15:0/18:0) + Coenzyme A; catalysed by 1-acyl-sn-glycerol-3-phosphate acyltransferase (Agpat1)
4. Transport: PA(15:0/18:0) [Mitochondrial Outer Membrane] => PA(15:0/18:0) [Mitochondrial Inner Membrane]
5. PA(15:0/18:0) + Cytidine triphosphate => CDP-DG(15:0/18:0) + Pyrophosphate; catalysed by Phosphatidate cytidylyltransferase (CdsA-RA); EC 2.7.7.41
6. CDP-DG(15:0/18:0) + Glycerol 3-phosphate => Cytidine monophosphate + PGP(15:0/18:0); catalysed by CDP-diacylglycerol--glycerol-3-phosphate 3-phosphatidyltransferase (PL D); EC 2.7.8.5
7. Water + PGP(15:0/18:0) => PG(15:0/18:0) + Phosphate; catalysed by Phosphatidylglycerophosphatase and protein-tyrosine phosphatase 1 (PTPMT1)
8. PG(15:0/18:0) + CDP-DG(18:0/20:1(11Z)) => Cytidine monophosphate + CL(15:0/18:0/18:0/20:1(11Z)); catalysed by Probable cardiolipin synthase (CMP-forming) (CLS)

## Linked pathways
Glycolysis via Dihydroxyacetone phosphate

## References
PMID 21676256, PMID 22409430, PMID 21985965, PMID 10731132, PMID 12537568, PMID 12537572